Cardiolipin synthase (CRLS1, UniProt Q9UJA2) (part 77 of 108)

Organism: Homo sapiens

Reactions catalysed:
PG(i-13:0/a-15:0) + CDP-DG(i-20:0/i-18:0) => CL(i-13:0/a-15:0/i-20:0/i-18:0) + Cytidine monophosphate
PG(i-13:0/a-15:0) + CDP-DG(i-20:0/i-19:0) => CL(i-13:0/a-15:0/i-20:0/i-19:0) + Cytidine monophosphate
PG(i-13:0/a-15:0) + CDP-DG(i-20:0/i-20:0) => CL(i-13:0/a-15:0/i-20:0/i-20:0) + Cytidine monophosphate
PG(i-13:0/a-15:0) + CDP-DG(i-20:0/i-21:0) => CL(i-13:0/a-15:0/i-20:0/i-21:0) + Cytidine monophosphate
PG(i-13:0/a-15:0) + CDP-DG(i-20:0/i-22:0) => CL(i-13:0/a-15:0/i-20:0/i-22:0) + Cytidine monophosphate
PG(i-13:0/a-15:0) + CDP-DG(i-20:0/i-24:0) => CL(i-13:0/a-15:0/i-20:0/i-24:0) + Cytidine monophosphate
PG(i-13:0/a-15:0) + CDP-DG(i-21:0/18:2(9Z,11Z)) => CL(i-13:0/a-15:0/i-21:0/18:2(9Z,11Z)) + Cytidine monophosphate
PG(i-13:0/a-15:0) + CDP-DG(i-21:0/a-13:0) => CL(i-13:0/a-15:0/i-21:0/a-13:0) + Cytidine monophosphate
PG(i-13:0/a-15:0) + CDP-DG(i-21:0/a-15:0) => CL(i-13:0/a-15:0/i-21:0/a-15:0) + Cytidine monophosphate
PG(i-13:0/a-15:0) + CDP-DG(i-21:0/a-17:0) => CL(i-13:0/a-15:0/i-21:0/a-17:0) + Cytidine monophosphate
PG(i-13:0/a-15:0) + CDP-DG(i-21:0/a-21:0) => CL(i-13:0/a-15:0/i-21:0/a-21:0) + Cytidine monophosphate
PG(i-13:0/a-15:0) + CDP-DG(i-21:0/a-25:0) => CL(i-13:0/a-15:0/i-21:0/a-25:0) + Cytidine monophosphate
PG(i-13:0/a-15:0) + CDP-DG(i-21:0/i-12:0) => CL(i-13:0/a-15:0/i-21:0/i-12:0) + Cytidine monophosphate
PG(i-13:0/a-15:0) + CDP-DG(i-21:0/i-13:0) => CL(i-13:0/a-15:0/i-21:0/i-13:0) + Cytidine monophosphate
PG(i-13:0/a-15:0) + CDP-DG(i-21:0/i-14:0) => CL(i-13:0/a-15:0/i-21:0/i-14:0) + Cytidine monophosphate
PG(i-13:0/a-15:0) + CDP-DG(i-21:0/i-15:0) => CL(i-13:0/a-15:0/i-21:0/i-15:0) + Cytidine monophosphate
PG(i-13:0/a-15:0) + CDP-DG(i-21:0/i-16:0) => CL(i-13:0/a-15:0/i-21:0/i-16:0) + Cytidine monophosphate
PG(i-13:0/a-15:0) + CDP-DG(i-21:0/i-17:0) => CL(i-13:0/a-15:0/i-21:0/i-17:0) + Cytidine monophosphate
PG(i-13:0/a-15:0) + CDP-DG(i-21:0/i-18:0) => CL(i-13:0/a-15:0/i-21:0/i-18:0) + Cytidine monophosphate
PG(i-13:0/a-15:0) + CDP-DG(i-21:0/i-19:0) => CL(i-13:0/a-15:0/i-21:0/i-19:0) + Cytidine monophosphate
PG(i-13:0/a-15:0) + CDP-DG(i-21:0/i-20:0) => CL(i-13:0/a-15:0/i-21:0/i-20:0) + Cytidine monophosphate
PG(i-13:0/a-15:0) + CDP-DG(i-21:0/i-21:0) => CL(i-13:0/a-15:0/i-21:0/i-21:0) + Cytidine monophosphate
PG(i-13:0/a-15:0) + CDP-DG(i-21:0/i-22:0) => CL(i-13:0/a-15:0/i-21:0/i-22:0) + Cytidine monophosphate
PG(i-13:0/a-15:0) + CDP-DG(i-21:0/i-24:0) => CL(i-13:0/a-15:0/i-21:0/i-24:0) + Cytidine monophosphate
PG(i-13:0/a-15:0) + CDP-DG(i-22:0/18:2(9Z,11Z)) => CL(i-13:0/a-15:0/i-22:0/18:2(9Z,11Z)) + Cytidine monophosphate
PG(i-13:0/a-15:0) + CDP-DG(i-22:0/a-13:0) => CL(i-13:0/a-15:0/i-22:0/a-13:0) + Cytidine monophosphate
PG(i-13:0/a-15:0) + CDP-DG(i-22:0/a-15:0) => CL(i-13:0/a-15:0/i-22:0/a-15:0) + Cytidine monophosphate
PG(i-13:0/a-15:0) + CDP-DG(i-22:0/a-17:0) => CL(i-13:0/a-15:0/i-22:0/a-17:0) + Cytidine monophosphate
PG(i-13:0/a-15:0) + CDP-DG(i-22:0/a-21:0) => CL(i-13:0/a-15:0/i-22:0/a-21:0) + Cytidine monophosphate
PG(i-13:0/a-15:0) + CDP-DG(i-22:0/a-25:0) => CL(i-13:0/a-15:0/i-22:0/a-25:0) + Cytidine monophosphate
PG(i-13:0/a-15:0) + CDP-DG(i-22:0/i-12:0) => CL(i-13:0/a-15:0/i-22:0/i-12:0) + Cytidine monophosphate
PG(i-13:0/a-15:0) + CDP-DG(i-22:0/i-13:0) => CL(i-13:0/a-15:0/i-22:0/i-13:0) + Cytidine monophosphate
PG(i-13:0/a-15:0) + CDP-DG(i-22:0/i-15:0) => CL(i-13:0/a-15:0/i-22:0/i-15:0) + Cytidine monophosphate
PG(i-13:0/a-15:0) + CDP-DG(i-22:0/i-16:0) => CL(i-13:0/a-15:0/i-22:0/i-16:0) + Cytidine monophosphate
PG(i-13:0/a-15:0) + CDP-DG(i-22:0/i-17:0) => CL(i-13:0/a-15:0/i-22:0/i-17:0) + Cytidine monophosphate
PG(i-13:0/a-15:0) + CDP-DG(i-22:0/i-18:0) => CL(i-13:0/a-15:0/i-22:0/i-18:0) + Cytidine monophosphate
PG(i-13:0/a-15:0) + CDP-DG(i-22:0/i-20:0) => CL(i-13:0/a-15:0/i-22:0/i-20:0) + Cytidine monophosphate
PG(i-13:0/a-15:0) + CDP-DG(i-22:0/i-21:0) => CL(i-13:0/a-15:0/i-22:0/i-21:0) + Cytidine monophosphate
PG(i-13:0/a-15:0) + CDP-DG(i-22:0/i-22:0) => CL(i-13:0/a-15:0/i-22:0/i-22:0) + Cytidine monophosphate
PG(i-13:0/a-15:0) + CDP-DG(i-22:0/i-24:0) => CL(i-13:0/a-15:0/i-22:0/i-24:0) + Cytidine monophosphate
PG(i-13:0/a-15:0) + CDP-DG(i-24:0/18:2(9Z,11Z)) => CL(i-13:0/a-15:0/i-24:0/18:2(9Z,11Z)) + Cytidine monophosphate
PG(i-13:0/a-15:0) + CDP-DG(i-24:0/a-13:0) => CL(i-13:0/a-15:0/i-24:0/a-13:0) + Cytidine monophosphate
PG(i-13:0/a-15:0) + CDP-DG(i-24:0/a-15:0) => CL(i-13:0/a-15:0/i-24:0/a-15:0) + Cytidine monophosphate
PG(i-13:0/a-15:0) + CDP-DG(i-24:0/a-17:0) => CL(i-13:0/a-15:0/i-24:0/a-17:0) + Cytidine monophosphate
PG(i-13:0/a-15:0) + CDP-DG(i-24:0/a-21:0) => CL(i-13:0/a-15:0/i-24:0/a-21:0) + Cytidine monophosphate
PG(i-13:0/a-15:0) + CDP-DG(i-24:0/a-25:0) => CL(i-13:0/a-15:0/i-24:0/a-25:0) + Cytidine monophosphate
PG(i-13:0/a-15:0) + CDP-DG(i-24:0/i-12:0) => CL(i-13:0/a-15:0/i-24:0/i-12:0) + Cytidine monophosphate
PG(i-13:0/a-15:0) + CDP-DG(i-24:0/i-13:0) => CL(i-13:0/a-15:0/i-24:0/i-13:0) + Cytidine monophosphate
PG(i-13:0/a-15:0) + CDP-DG(i-24:0/i-14:0) => CL(i-13:0/a-15:0/i-24:0/i-14:0) + Cytidine monophosphate
PG(i-13:0/a-15:0) + CDP-DG(i-24:0/i-15:0) => CL(i-13:0/a-15:0/i-24:0/i-15:0) + Cytidine monophosphate
PG(i-13:0/a-15:0) + CDP-DG(i-24:0/i-16:0) => CL(i-13:0/a-15:0/i-24:0/i-16:0) + Cytidine monophosphate
PG(i-13:0/a-15:0) + CDP-DG(i-24:0/i-17:0) => CL(i-13:0/a-15:0/i-24:0/i-17:0) + Cytidine monophosphate
PG(i-13:0/a-15:0) + CDP-DG(i-24:0/i-18:0) => CL(i-13:0/a-15:0/i-24:0/i-18:0) + Cytidine monophosphate
PG(i-13:0/a-15:0) + CDP-DG(i-24:0/i-19:0) => CL(i-13:0/a-15:0/i-24:0/i-19:0) + Cytidine monophosphate
PG(i-13:0/a-15:0) + CDP-DG(i-24:0/i-20:0) => CL(i-13:0/a-15:0/i-24:0/i-20:0) + Cytidine monophosphate
PG(i-13:0/a-15:0) + CDP-DG(i-24:0/i-21:0) => CL(i-13:0/a-15:0/i-24:0/i-21:0) + Cytidine monophosphate
PG(i-13:0/a-15:0) + CDP-DG(i-24:0/i-22:0) => CL(i-13:0/a-15:0/i-24:0/i-22:0) + Cytidine monophosphate
PG(i-13:0/a-15:0) + CDP-DG(i-24:0/i-24:0) => CL(i-13:0/a-15:0/i-24:0/i-24:0) + Cytidine monophosphate
PG(i-13:0/a-17:0) + CDP-DG(18:2(9Z,11Z)/18:2(9Z,11Z)) => CL(i-13:0/a-17:0/18:2(9Z,11Z)/18:2(9Z,11Z)) + Cytidine monophosphate
PG(i-13:0/a-17:0) + CDP-DG(18:2(9Z,11Z)/a-13:0) => CL(i-13:0/a-17:0/18:2(9Z,11Z)/a-13:0) + Cytidine monophosphate
PG(i-13:0/a-17:0) + CDP-DG(18:2(9Z,11Z)/a-15:0) => CL(i-13:0/a-17:0/18:2(9Z,11Z)/a-15:0) + Cytidine monophosphate
PG(i-13:0/a-17:0) + CDP-DG(18:2(9Z,11Z)/a-17:0) => CL(i-13:0/a-17:0/18:2(9Z,11Z)/a-17:0) + Cytidine monophosphate
PG(i-13:0/a-17:0) + CDP-DG(18:2(9Z,11Z)/a-21:0) => CL(i-13:0/a-17:0/18:2(9Z,11Z)/a-21:0) + Cytidine monophosphate
PG(i-13:0/a-17:0) + CDP-DG(18:2(9Z,11Z)/a-25:0) => CL(i-13:0/a-17:0/18:2(9Z,11Z)/a-25:0) + Cytidine monophosphate
PG(i-13:0/a-17:0) + CDP-DG(18:2(9Z,11Z)/i-12:0) => CL(i-13:0/a-17:0/18:2(9Z,11Z)/i-12:0) + Cytidine monophosphate
PG(i-13:0/a-17:0) + CDP-DG(18:2(9Z,11Z)/i-13:0) => CL(i-13:0/a-17:0/18:2(9Z,11Z)/i-13:0) + Cytidine monophosphate
PG(i-13:0/a-17:0) + CDP-DG(18:2(9Z,11Z)/i-14:0) => CL(i-13:0/a-17:0/18:2(9Z,11Z)/i-14:0) + Cytidine monophosphate
PG(i-13:0/a-17:0) + CDP-DG(18:2(9Z,11Z)/i-15:0) => CL(i-13:0/a-17:0/18:2(9Z,11Z)/i-15:0) + Cytidine monophosphate
PG(i-13:0/a-17:0) + CDP-DG(18:2(9Z,11Z)/i-16:0) => CL(i-13:0/a-17:0/18:2(9Z,11Z)/i-16:0) + Cytidine monophosphate
PG(i-13:0/a-17:0) + CDP-DG(18:2(9Z,11Z)/i-17:0) => CL(i-13:0/a-17:0/18:2(9Z,11Z)/i-17:0) + Cytidine monophosphate
PG(i-13:0/a-17:0) + CDP-DG(18:2(9Z,11Z)/i-18:0) => CL(i-13:0/a-17:0/18:2(9Z,11Z)/i-18:0) + Cytidine monophosphate
PG(i-13:0/a-17:0) + CDP-DG(18:2(9Z,11Z)/i-19:0) => CL(i-13:0/a-17:0/18:2(9Z,11Z)/i-19:0) + Cytidine monophosphate
PG(i-13:0/a-17:0) + CDP-DG(18:2(9Z,11Z)/i-20:0) => CL(i-13:0/a-17:0/18:2(9Z,11Z)/i-20:0) + Cytidine monophosphate
PG(i-13:0/a-17:0) + CDP-DG(18:2(9Z,11Z)/i-21:0) => CL(i-13:0/a-17:0/18:2(9Z,11Z)/i-21:0) + Cytidine monophosphate
PG(i-13:0/a-17:0) + CDP-DG(18:2(9Z,11Z)/i-22:0) => CL(i-13:0/a-17:0/18:2(9Z,11Z)/i-22:0) + Cytidine monophosphate
PG(i-13:0/a-17:0) + CDP-DG(18:2(9Z,11Z)/i-24:0) => CL(i-13:0/a-17:0/18:2(9Z,11Z)/i-24:0) + Cytidine monophosphate
PG(i-13:0/a-17:0) + CDP-DG(a-13:0/18:2(9Z,11Z)) => CL(i-13:0/a-17:0/a-13:0/18:2(9Z,11Z)) + Cytidine monophosphate
PG(i-13:0/a-17:0) + CDP-DG(a-13:0/a-13:0) => CL(i-13:0/a-17:0/a-13:0/a-13:0) + Cytidine monophosphate
PG(i-13:0/a-17:0) + CDP-DG(a-13:0/a-15:0) => CL(i-13:0/a-17:0/a-13:0/a-15:0) + Cytidine monophosphate
PG(i-13:0/a-17:0) + CDP-DG(a-13:0/a-17:0) => CL(i-13:0/a-17:0/a-13:0/a-17:0) + Cytidine monophosphate
PG(i-13:0/a-17:0) + CDP-DG(a-13:0/a-21:0) => CL(i-13:0/a-17:0/a-13:0/a-21:0) + Cytidine monophosphate
PG(i-13:0/a-17:0) + CDP-DG(a-13:0/a-25:0) => CL(i-13:0/a-17:0/a-13:0/a-25:0) + Cytidine monophosphate
PG(i-13:0/a-17:0) + CDP-DG(a-13:0/i-12:0) => CL(i-13:0/a-17:0/a-13:0/i-12:0) + Cytidine monophosphate
PG(i-13:0/a-17:0) + CDP-DG(a-13:0/i-13:0) => CL(i-13:0/a-17:0/a-13:0/i-13:0) + Cytidine monophosphate
PG(i-13:0/a-17:0) + CDP-DG(a-13:0/i-14:0) => CL(i-13:0/a-17:0/a-13:0/i-14:0) + Cytidine monophosphate
PG(i-13:0/a-17:0) + CDP-DG(a-13:0/i-15:0) => CL(i-13:0/a-17:0/a-13:0/i-15:0) + Cytidine monophosphate
PG(i-13:0/a-17:0) + CDP-DG(a-13:0/i-16:0) => CL(i-13:0/a-17:0/a-13:0/i-16:0) + Cytidine monophosphate
PG(i-13:0/a-17:0) + CDP-DG(a-13:0/i-17:0) => CL(i-13:0/a-17:0/a-13:0/i-17:0) + Cytidine monophosphate
PG(i-13:0/a-17:0) + CDP-DG(a-13:0/i-18:0) => CL(i-13:0/a-17:0/a-13:0/i-18:0) + Cytidine monophosphate
PG(i-13:0/a-17:0) + CDP-DG(a-13:0/i-19:0) => CL(i-13:0/a-17:0/a-13:0/i-19:0) + Cytidine monophosphate
PG(i-13:0/a-17:0) + CDP-DG(a-13:0/i-20:0) => CL(i-13:0/a-17:0/a-13:0/i-20:0) + Cytidine monophosphate
PG(i-13:0/a-17:0) + CDP-DG(a-13:0/i-21:0) => CL(i-13:0/a-17:0/a-13:0/i-21:0) + Cytidine monophosphate
PG(i-13:0/a-17:0) + CDP-DG(a-13:0/i-22:0) => CL(i-13:0/a-17:0/a-13:0/i-22:0) + Cytidine monophosphate
PG(i-13:0/a-17:0) + CDP-DG(a-13:0/i-24:0) => CL(i-13:0/a-17:0/a-13:0/i-24:0) + Cytidine monophosphate
PG(i-13:0/a-17:0) + CDP-DG(a-15:0/18:2(9Z,11Z)) => CL(i-13:0/a-17:0/a-15:0/18:2(9Z,11Z)) + Cytidine monophosphate
PG(i-13:0/a-17:0) + CDP-DG(a-15:0/a-13:0) => CL(i-13:0/a-17:0/a-15:0/a-13:0) + Cytidine monophosphate
PG(i-13:0/a-17:0) + CDP-DG(a-15:0/a-15:0) => CL(i-13:0/a-17:0/a-15:0/a-15:0) + Cytidine monophosphate
PG(i-13:0/a-17:0) + CDP-DG(a-15:0/a-17:0) => CL(i-13:0/a-17:0/a-15:0/a-17:0) + Cytidine monophosphate
PG(i-13:0/a-17:0) + CDP-DG(a-15:0/a-21:0) => CL(i-13:0/a-17:0/a-15:0/a-21:0) + Cytidine monophosphate
PG(i-13:0/a-17:0) + CDP-DG(a-15:0/a-25:0) => CL(i-13:0/a-17:0/a-15:0/a-25:0) + Cytidine monophosphate
PG(i-13:0/a-17:0) + CDP-DG(a-15:0/i-12:0) => CL(i-13:0/a-17:0/a-15:0/i-12:0) + Cytidine monophosphate
PG(i-13:0/a-17:0) + CDP-DG(a-15:0/i-13:0) => CL(i-13:0/a-17:0/a-15:0/i-13:0) + Cytidine monophosphate
PG(i-13:0/a-17:0) + CDP-DG(a-15:0/i-14:0) => CL(i-13:0/a-17:0/a-15:0/i-14:0) + Cytidine monophosphate
PG(i-13:0/a-17:0) + CDP-DG(a-15:0/i-15:0) => CL(i-13:0/a-17:0/a-15:0/i-15:0) + Cytidine monophosphate
PG(i-13:0/a-17:0) + CDP-DG(a-15:0/i-16:0) => CL(i-13:0/a-17:0/a-15:0/i-16:0) + Cytidine monophosphate
PG(i-13:0/a-17:0) + CDP-DG(a-15:0/i-17:0) => CL(i-13:0/a-17:0/a-15:0/i-17:0) + Cytidine monophosphate
PG(i-13:0/a-17:0) + CDP-DG(a-15:0/i-18:0) => CL(i-13:0/a-17:0/a-15:0/i-18:0) + Cytidine monophosphate
PG(i-13:0/a-17:0) + CDP-DG(a-15:0/i-19:0) => CL(i-13:0/a-17:0/a-15:0/i-19:0) + Cytidine monophosphate
PG(i-13:0/a-17:0) + CDP-DG(a-15:0/i-20:0) => CL(i-13:0/a-17:0/a-15:0/i-20:0) + Cytidine monophosphate
PG(i-13:0/a-17:0) + CDP-DG(a-15:0/i-21:0) => CL(i-13:0/a-17:0/a-15:0/i-21:0) + Cytidine monophosphate
PG(i-13:0/a-17:0) + CDP-DG(a-15:0/i-22:0) => CL(i-13:0/a-17:0/a-15:0/i-22:0) + Cytidine monophosphate
PG(i-13:0/a-17:0) + CDP-DG(a-15:0/i-24:0) => CL(i-13:0/a-17:0/a-15:0/i-24:0) + Cytidine monophosphate
PG(i-13:0/a-17:0) + CDP-DG(a-17:0/18:2(9Z,11Z)) => CL(i-13:0/a-17:0/a-17:0/18:2(9Z,11Z)) + Cytidine monophosphate
PG(i-13:0/a-17:0) + CDP-DG(a-17:0/a-13:0) => CL(i-13:0/a-17:0/a-17:0/a-13:0) + Cytidine monophosphate
PG(i-13:0/a-17:0) + CDP-DG(a-17:0/a-15:0) => CL(i-13:0/a-17:0/a-17:0/a-15:0) + Cytidine monophosphate
PG(i-13:0/a-17:0) + CDP-DG(a-17:0/a-17:0) => CL(i-13:0/a-17:0/a-17:0/a-17:0) + Cytidine monophosphate
PG(i-13:0/a-17:0) + CDP-DG(a-17:0/a-21:0) => CL(i-13:0/a-17:0/a-17:0/a-21:0) + Cytidine monophosphate
PG(i-13:0/a-17:0) + CDP-DG(a-17:0/a-25:0) => CL(i-13:0/a-17:0/a-17:0/a-25:0) + Cytidine monophosphate
PG(i-13:0/a-17:0) + CDP-DG(a-17:0/i-12:0) => CL(i-13:0/a-17:0/a-17:0/i-12:0) + Cytidine monophosphate
PG(i-13:0/a-17:0) + CDP-DG(a-17:0/i-13:0) => CL(i-13:0/a-17:0/a-17:0/i-13:0) + Cytidine monophosphate
PG(i-13:0/a-17:0) + CDP-DG(a-17:0/i-14:0) => CL(i-13:0/a-17:0/a-17:0/i-14:0) + Cytidine monophosphate
PG(i-13:0/a-17:0) + CDP-DG(a-17:0/i-15:0) => CL(i-13:0/a-17:0/a-17:0/i-15:0) + Cytidine monophosphate
PG(i-13:0/a-17:0) + CDP-DG(a-17:0/i-16:0) => CL(i-13:0/a-17:0/a-17:0/i-16:0) + Cytidine monophosphate
PG(i-13:0/a-17:0) + CDP-DG(a-17:0/i-17:0) => CL(i-13:0/a-17:0/a-17:0/i-17:0) + Cytidine monophosphate
PG(i-13:0/a-17:0) + CDP-DG(a-17:0/i-18:0) => CL(i-13:0/a-17:0/a-17:0/i-18:0) + Cytidine monophosphate
PG(i-13:0/a-17:0) + CDP-DG(a-17:0/i-19:0) => CL(i-13:0/a-17:0/a-17:0/i-19:0) + Cytidine monophosphate
PG(i-13:0/a-17:0) + CDP-DG(a-17:0/i-20:0) => CL(i-13:0/a-17:0/a-17:0/i-20:0) + Cytidine monophosphate
PG(i-13:0/a-17:0) + CDP-DG(a-17:0/i-22:0) => CL(i-13:0/a-17:0/a-17:0/i-22:0) + Cytidine monophosphate
PG(i-13:0/a-17:0) + CDP-DG(a-17:0/i-24:0) => CL(i-13:0/a-17:0/a-17:0/i-24:0) + Cytidine monophosphate
PG(i-13:0/a-17:0) + CDP-DG(a-21:0/18:2(9Z,11Z)) => CL(i-13:0/a-17:0/a-21:0/18:2(9Z,11Z)) + Cytidine monophosphate
PG(i-13:0/a-17:0) + CDP-DG(a-21:0/a-13:0) => CL(i-13:0/a-17:0/a-21:0/a-13:0) + Cytidine monophosphate
PG(i-13:0/a-17:0) + CDP-DG(a-21:0/a-15:0) => CL(i-13:0/a-17:0/a-21:0/a-15:0) + Cytidine monophosphate
PG(i-13:0/a-17:0) + CDP-DG(a-21:0/a-17:0) => CL(i-13:0/a-17:0/a-21:0/a-17:0) + Cytidine monophosphate
PG(i-13:0/a-17:0) + CDP-DG(a-21:0/a-21:0) => CL(i-13:0/a-17:0/a-21:0/a-21:0) + Cytidine monophosphate
PG(i-13:0/a-15:0) + CDP-DG(i-19:0/a-21:0) => CL(i-13:0/a-15:0/i-19:0/a-21:0) + Cytidine monophosphate
PG(i-13:0/a-15:0) + CDP-DG(i-22:0/i-19:0) => CL(i-13:0/a-15:0/i-22:0/i-19:0) + Cytidine monophosphate
PG(i-13:0/a-17:0) + CDP-DG(a-21:0/a-25:0) => CL(i-13:0/a-17:0/a-21:0/a-25:0) + Cytidine monophosphate
PG(i-13:0/a-17:0) + CDP-DG(a-21:0/i-12:0) => CL(i-13:0/a-17:0/a-21:0/i-12:0) + Cytidine monophosphate
PG(i-13:0/a-17:0) + CDP-DG(a-21:0/i-13:0) => CL(i-13:0/a-17:0/a-21:0/i-13:0) + Cytidine monophosphate
PG(i-13:0/a-17:0) + CDP-DG(a-21:0/i-14:0) => CL(i-13:0/a-17:0/a-21:0/i-14:0) + Cytidine monophosphate
PG(i-13:0/a-17:0) + CDP-DG(a-21:0/i-15:0) => CL(i-13:0/a-17:0/a-21:0/i-15:0) + Cytidine monophosphate
PG(i-13:0/a-17:0) + CDP-DG(a-21:0/i-16:0) => CL(i-13:0/a-17:0/a-21:0/i-16:0) + Cytidine monophosphate
PG(i-13:0/a-17:0) + CDP-DG(a-21:0/i-17:0) => CL(i-13:0/a-17:0/a-21:0/i-17:0) + Cytidine monophosphate
PG(i-13:0/a-17:0) + CDP-DG(a-21:0/i-18:0) => CL(i-13:0/a-17:0/a-21:0/i-18:0) + Cytidine monophosphate
PG(i-13:0/a-17:0) + CDP-DG(a-21:0/i-19:0) => CL(i-13:0/a-17:0/a-21:0/i-19:0) + Cytidine monophosphate
PG(i-13:0/a-17:0) + CDP-DG(a-21:0/i-20:0) => CL(i-13:0/a-17:0/a-21:0/i-20:0) + Cytidine monophosphate
PG(i-13:0/a-17:0) + CDP-DG(a-21:0/i-21:0) => CL(i-13:0/a-17:0/a-21:0/i-21:0) + Cytidine monophosphate
PG(i-13:0/a-17:0) + CDP-DG(a-21:0/i-22:0) => CL(i-13:0/a-17:0/a-21:0/i-22:0) + Cytidine monophosphate
PG(i-13:0/a-17:0) + CDP-DG(a-21:0/i-24:0) => CL(i-13:0/a-17:0/a-21:0/i-24:0) + Cytidine monophosphate
PG(i-13:0/a-17:0) + CDP-DG(a-25:0/18:2(9Z,11Z)) => CL(i-13:0/a-17:0/a-25:0/18:2(9Z,11Z)) + Cytidine monophosphate
PG(i-13:0/a-17:0) + CDP-DG(a-25:0/a-13:0) => CL(i-13:0/a-17:0/a-25:0/a-13:0) + Cytidine monophosphate
PG(i-13:0/a-17:0) + CDP-DG(a-25:0/a-15:0) => CL(i-13:0/a-17:0/a-25:0/a-15:0) + Cytidine monophosphate
PG(i-13:0/a-17:0) + CDP-DG(a-25:0/a-17:0) => CL(i-13:0/a-17:0/a-25:0/a-17:0) + Cytidine monophosphate
PG(i-13:0/a-17:0) + CDP-DG(a-25:0/a-21:0) => CL(i-13:0/a-17:0/a-25:0/a-21:0) + Cytidine monophosphate
PG(i-13:0/a-17:0) + CDP-DG(a-25:0/a-25:0) => CL(i-13:0/a-17:0/a-25:0/a-25:0) + Cytidine monophosphate
PG(i-13:0/a-17:0) + CDP-DG(a-25:0/i-12:0) => CL(i-13:0/a-17:0/a-25:0/i-12:0) + Cytidine monophosphate
PG(i-13:0/a-17:0) + CDP-DG(a-25:0/i-13:0) => CL(i-13:0/a-17:0/a-25:0/i-13:0) + Cytidine monophosphate
PG(i-13:0/a-17:0) + CDP-DG(a-25:0/i-14:0) => CL(i-13:0/a-17:0/a-25:0/i-14:0) + Cytidine monophosphate
PG(i-13:0/a-17:0) + CDP-DG(a-25:0/i-15:0) => CL(i-13:0/a-17:0/a-25:0/i-15:0) + Cytidine monophosphate
PG(i-13:0/a-17:0) + CDP-DG(a-25:0/i-16:0) => CL(i-13:0/a-17:0/a-25:0/i-16:0) + Cytidine monophosphate
PG(i-13:0/a-17:0) + CDP-DG(a-25:0/i-17:0) => CL(i-13:0/a-17:0/a-25:0/i-17:0) + Cytidine monophosphate
PG(i-13:0/a-17:0) + CDP-DG(a-25:0/i-18:0) => CL(i-13:0/a-17:0/a-25:0/i-18:0) + Cytidine monophosphate
PG(i-13:0/a-17:0) + CDP-DG(a-25:0/i-19:0) => CL(i-13:0/a-17:0/a-25:0/i-19:0) + Cytidine monophosphate
PG(i-13:0/a-17:0) + CDP-DG(a-25:0/i-20:0) => CL(i-13:0/a-17:0/a-25:0/i-20:0) + Cytidine monophosphate
PG(i-13:0/a-17:0) + CDP-DG(a-25:0/i-21:0) => CL(i-13:0/a-17:0/a-25:0/i-21:0) + Cytidine monophosphate
PG(i-13:0/a-17:0) + CDP-DG(a-25:0/i-22:0) => CL(i-13:0/a-17:0/a-25:0/i-22:0) + Cytidine monophosphate
PG(i-13:0/a-17:0) + CDP-DG(a-25:0/i-24:0) => CL(i-13:0/a-17:0/a-25:0/i-24:0) + Cytidine monophosphate
PG(i-13:0/a-17:0) + CDP-DG(i-12:0/18:2(9Z,11Z)) => CL(i-13:0/a-17:0/i-12:0/18:2(9Z,11Z)) + Cytidine monophosphate
PG(i-13:0/a-17:0) + CDP-DG(i-12:0/a-13:0) => CL(i-13:0/a-17:0/i-12:0/a-13:0) + Cytidine monophosphate
PG(i-13:0/a-17:0) + CDP-DG(i-12:0/a-15:0) => CL(i-13:0/a-17:0/i-12:0/a-15:0) + Cytidine monophosphate
PG(i-13:0/a-17:0) + CDP-DG(i-12:0/a-17:0) => CL(i-13:0/a-17:0/i-12:0/a-17:0) + Cytidine monophosphate
PG(i-13:0/a-17:0) + CDP-DG(i-12:0/a-21:0) => CL(i-13:0/a-17:0/i-12:0/a-21:0) + Cytidine monophosphate
PG(i-13:0/a-17:0) + CDP-DG(i-12:0/a-25:0) => CL(i-13:0/a-17:0/i-12:0/a-25:0) + Cytidine monophosphate
PG(i-13:0/a-17:0) + CDP-DG(i-12:0/i-12:0) => CL(i-13:0/a-17:0/i-12:0/i-12:0) + Cytidine monophosphate
PG(i-13:0/a-17:0) + CDP-DG(i-12:0/i-13:0) => CL(i-13:0/a-17:0/i-12:0/i-13:0) + Cytidine monophosphate
PG(i-13:0/a-17:0) + CDP-DG(i-12:0/i-14:0) => CL(i-13:0/a-17:0/i-12:0/i-14:0) + Cytidine monophosphate
PG(i-13:0/a-17:0) + CDP-DG(i-12:0/i-15:0) => CL(i-13:0/a-17:0/i-12:0/i-15:0) + Cytidine monophosphate
PG(i-13:0/a-17:0) + CDP-DG(i-12:0/i-16:0) => CL(i-13:0/a-17:0/i-12:0/i-16:0) + Cytidine monophosphate
PG(i-13:0/a-17:0) + CDP-DG(i-12:0/i-17:0) => CL(i-13:0/a-17:0/i-12:0/i-17:0) + Cytidine monophosphate
PG(i-13:0/a-17:0) + CDP-DG(i-12:0/i-18:0) => CL(i-13:0/a-17:0/i-12:0/i-18:0) + Cytidine monophosphate
PG(i-13:0/a-17:0) + CDP-DG(i-12:0/i-19:0) => CL(i-13:0/a-17:0/i-12:0/i-19:0) + Cytidine monophosphate
PG(i-13:0/a-17:0) + CDP-DG(i-12:0/i-20:0) => CL(i-13:0/a-17:0/i-12:0/i-20:0) + Cytidine monophosphate
PG(i-13:0/a-17:0) + CDP-DG(i-12:0/i-21:0) => CL(i-13:0/a-17:0/i-12:0/i-21:0) + Cytidine monophosphate
PG(i-13:0/a-17:0) + CDP-DG(i-12:0/i-22:0) => CL(i-13:0/a-17:0/i-12:0/i-22:0) + Cytidine monophosphate
PG(i-13:0/a-17:0) + CDP-DG(i-12:0/i-24:0) => CL(i-13:0/a-17:0/i-12:0/i-24:0) + Cytidine monophosphate
PG(i-13:0/a-17:0) + CDP-DG(i-13:0/18:2(9Z,11Z)) => CL(i-13:0/a-17:0/i-13:0/18:2(9Z,11Z)) + Cytidine monophosphate
PG(i-13:0/a-17:0) + CDP-DG(i-13:0/a-13:0) => CL(i-13:0/a-17:0/i-13:0/a-13:0) + Cytidine monophosphate
PG(i-13:0/a-17:0) + CDP-DG(i-13:0/a-15:0) => CL(i-13:0/a-17:0/i-13:0/a-15:0) + Cytidine monophosphate
PG(i-13:0/a-17:0) + CDP-DG(i-13:0/a-17:0) => CL(i-13:0/a-17:0/i-13:0/a-17:0) + Cytidine monophosphate
PG(i-13:0/a-17:0) + CDP-DG(i-13:0/a-21:0) => CL(i-13:0/a-17:0/i-13:0/a-21:0) + Cytidine monophosphate
PG(i-13:0/a-17:0) + CDP-DG(i-13:0/a-25:0) => CL(i-13:0/a-17:0/i-13:0/a-25:0) + Cytidine monophosphate
PG(i-13:0/a-17:0) + CDP-DG(i-13:0/i-12:0) => CL(i-13:0/a-17:0/i-13:0/i-12:0) + Cytidine monophosphate
PG(i-13:0/a-17:0) + CDP-DG(i-13:0/i-13:0) => CL(i-13:0/a-17:0/i-13:0/i-13:0) + Cytidine monophosphate
PG(i-13:0/a-17:0) + CDP-DG(i-13:0/i-14:0) => CL(i-13:0/a-17:0/i-13:0/i-14:0) + Cytidine monophosphate
PG(i-13:0/a-17:0) + CDP-DG(i-13:0/i-15:0) => CL(i-13:0/a-17:0/i-13:0/i-15:0) + Cytidine monophosphate
PG(i-13:0/a-17:0) + CDP-DG(i-13:0/i-16:0) => CL(i-13:0/a-17:0/i-13:0/i-16:0) + Cytidine monophosphate
PG(i-13:0/a-17:0) + CDP-DG(i-13:0/i-17:0) => CL(i-13:0/a-17:0/i-13:0/i-17:0) + Cytidine monophosphate
PG(i-13:0/a-17:0) + CDP-DG(i-13:0/i-18:0) => CL(i-13:0/a-17:0/i-13:0/i-18:0) + Cytidine monophosphate
PG(i-13:0/a-17:0) + CDP-DG(i-13:0/i-19:0) => CL(i-13:0/a-17:0/i-13:0/i-19:0) + Cytidine monophosphate
PG(i-13:0/a-17:0) + CDP-DG(i-13:0/i-20:0) => CL(i-13:0/a-17:0/i-13:0/i-20:0) + Cytidine monophosphate
PG(i-13:0/a-17:0) + CDP-DG(i-13:0/i-21:0) => CL(i-13:0/a-17:0/i-13:0/i-21:0) + Cytidine monophosphate
PG(i-13:0/a-17:0) + CDP-DG(i-13:0/i-22:0) => CL(i-13:0/a-17:0/i-13:0/i-22:0) + Cytidine monophosphate
PG(i-13:0/a-17:0) + CDP-DG(i-13:0/i-24:0) => CL(i-13:0/a-17:0/i-13:0/i-24:0) + Cytidine monophosphate
PG(i-13:0/a-17:0) + CDP-DG(i-14:0/18:2(9Z,11Z)) => CL(i-13:0/a-17:0/i-14:0/18:2(9Z,11Z)) + Cytidine monophosphate
PG(i-13:0/a-17:0) + CDP-DG(i-14:0/a-13:0) => CL(i-13:0/a-17:0/i-14:0/a-13:0) + Cytidine monophosphate
PG(i-13:0/a-17:0) + CDP-DG(i-14:0/a-15:0) => CL(i-13:0/a-17:0/i-14:0/a-15:0) + Cytidine monophosphate
PG(i-13:0/a-17:0) + CDP-DG(i-14:0/a-17:0) => CL(i-13:0/a-17:0/i-14:0/a-17:0) + Cytidine monophosphate
PG(i-13:0/a-17:0) + CDP-DG(i-14:0/a-21:0) => CL(i-13:0/a-17:0/i-14:0/a-21:0) + Cytidine monophosphate
PG(i-13:0/a-17:0) + CDP-DG(i-14:0/a-25:0) => CL(i-13:0/a-17:0/i-14:0/a-25:0) + Cytidine monophosphate
PG(i-13:0/a-17:0) + CDP-DG(i-14:0/i-12:0) => CL(i-13:0/a-17:0/i-14:0/i-12:0) + Cytidine monophosphate
PG(i-13:0/a-17:0) + CDP-DG(i-14:0/i-13:0) => CL(i-13:0/a-17:0/i-14:0/i-13:0) + Cytidine monophosphate
PG(i-13:0/a-17:0) + CDP-DG(i-14:0/i-14:0) => CL(i-13:0/a-17:0/i-14:0/i-14:0) + Cytidine monophosphate
PG(i-13:0/a-17:0) + CDP-DG(i-14:0/i-15:0) => CL(i-13:0/a-17:0/i-14:0/i-15:0) + Cytidine monophosphate
PG(i-13:0/a-17:0) + CDP-DG(i-14:0/i-16:0) => CL(i-13:0/a-17:0/i-14:0/i-16:0) + Cytidine monophosphate
PG(i-13:0/a-17:0) + CDP-DG(i-14:0/i-17:0) => CL(i-13:0/a-17:0/i-14:0/i-17:0) + Cytidine monophosphate
PG(i-13:0/a-17:0) + CDP-DG(i-14:0/i-18:0) => CL(i-13:0/a-17:0/i-14:0/i-18:0) + Cytidine monophosphate
PG(i-13:0/a-17:0) + CDP-DG(i-14:0/i-19:0) => CL(i-13:0/a-17:0/i-14:0/i-19:0) + Cytidine monophosphate
PG(i-13:0/a-17:0) + CDP-DG(i-14:0/i-20:0) => CL(i-13:0/a-17:0/i-14:0/i-20:0) + Cytidine monophosphate
PG(i-13:0/a-17:0) + CDP-DG(i-14:0/i-21:0) => CL(i-13:0/a-17:0/i-14:0/i-21:0) + Cytidine monophosphate
PG(i-13:0/a-17:0) + CDP-DG(i-14:0/i-22:0) => CL(i-13:0/a-17:0/i-14:0/i-22:0) + Cytidine monophosphate
PG(i-13:0/a-17:0) + CDP-DG(i-14:0/i-24:0) => CL(i-13:0/a-17:0/i-14:0/i-24:0) + Cytidine monophosphate
PG(i-13:0/a-17:0) + CDP-DG(i-15:0/18:2(9Z,11Z)) => CL(i-13:0/a-17:0/i-15:0/18:2(9Z,11Z)) + Cytidine monophosphate
PG(i-13:0/a-17:0) + CDP-DG(i-15:0/a-13:0) => CL(i-13:0/a-17:0/i-15:0/a-13:0) + Cytidine monophosphate
PG(i-13:0/a-17:0) + CDP-DG(i-15:0/a-15:0) => CL(i-13:0/a-17:0/i-15:0/a-15:0) + Cytidine monophosphate
PG(i-13:0/a-17:0) + CDP-DG(i-15:0/a-17:0) => CL(i-13:0/a-17:0/i-15:0/a-17:0) + Cytidine monophosphate
PG(i-13:0/a-17:0) + CDP-DG(i-15:0/a-21:0) => CL(i-13:0/a-17:0/i-15:0/a-21:0) + Cytidine monophosphate
PG(i-13:0/a-17:0) + CDP-DG(i-15:0/a-25:0) => CL(i-13:0/a-17:0/i-15:0/a-25:0) + Cytidine monophosphate
PG(i-13:0/a-17:0) + CDP-DG(i-15:0/i-12:0) => CL(i-13:0/a-17:0/i-15:0/i-12:0) + Cytidine monophosphate
PG(i-13:0/a-17:0) + CDP-DG(i-15:0/i-13:0) => CL(i-13:0/a-17:0/i-15:0/i-13:0) + Cytidine monophosphate
PG(i-13:0/a-17:0) + CDP-DG(i-15:0/i-14:0) => CL(i-13:0/a-17:0/i-15:0/i-14:0) + Cytidine monophosphate
PG(i-13:0/a-17:0) + CDP-DG(i-15:0/i-15:0) => CL(i-13:0/a-17:0/i-15:0/i-15:0) + Cytidine monophosphate
PG(i-13:0/a-17:0) + CDP-DG(i-15:0/i-16:0) => CL(i-13:0/a-17:0/i-15:0/i-16:0) + Cytidine monophosphate
PG(i-13:0/a-17:0) + CDP-DG(i-15:0/i-17:0) => CL(i-13:0/a-17:0/i-15:0/i-17:0) + Cytidine monophosphate
PG(i-13:0/a-17:0) + CDP-DG(i-15:0/i-18:0) => CL(i-13:0/a-17:0/i-15:0/i-18:0) + Cytidine monophosphate
PG(i-13:0/a-17:0) + CDP-DG(i-15:0/i-19:0) => CL(i-13:0/a-17:0/i-15:0/i-19:0) + Cytidine monophosphate